Methane metabolism in Chlamydia trachomatis L2b/Ams4
Subsystem of Path2Models BMID000000142837, a genome-scale metabolic model of Chlamydia trachomatis L2b/Ams4. It holds 12 reactions and 15 genes.
The model assigns no subsystems; reactions are grouped by the KEGG pathway of their KEGG reaction, so a group may be only a fragment of its pathway. Arrows are two-way because the pipeline did not curate directions.

- 3-phospho-D-glycerate <=> 2-phospho-D-glycerate in the intracellular. 2-Phospho-D-glycerate 2,3-phosphomutase (EC 5.4.2.1, 5.4.2.4), encoded by L2BAMS4_00762 or MetaCyc_GJU4_763_MONOMER.
- H2O + phosphoenolpyruvate <=> 2-phospho-D-glycerate in the intracellular. 2-phospho-D-glycerate hydro-lyase (phosphoenolpyruvate-forming) (EC 4.2.1.11), encoded by L2BAMS4_00615 or MetaCyc_GJU4_618_MONOMER.
- H(+) + D-fructofuranose 1,6-bisphosphate(4-) + ADP <=> ATP + beta-D-fructofuranose 6-phosphate(2-) in the intracellular. ATP:D-fructose-6-phosphate 1-phosphotransferase (EC 2.7.1.11), encoded by L2BAMS4_00207.
- H2O + D-fructofuranose 1,6-bisphosphate(4-) <=> beta-D-fructofuranose 6-phosphate(2-) + phosphate in the intracellular. D-Fructose-1,6-bisphosphate 1-phosphohydrolase (EC 3.1.3.11), encoded by L2BAMS4_00207.
- H(+) + NADH(2-) + oxaloacetate <=> NAD(+) + (S)-malate in the intracellular. (S)-malate:NAD+ oxidoreductase (EC 1.1.1.299, 1.1.1.37, 1.1.1.38), encoded by L2BAMS4_00390.
- H(+) + oxaloacetate + phosphate <=> CO(2) + H2O + phosphoenolpyruvate in the intracellular. phosphate:oxaloacetate carboxy-lyase (adding phosphate;phosphoenolpyruvate-forming) (EC 4.1.1.31), encoded by L2BAMS4_00750.
- H(+) + CO(2) + reduced ferredoxin + acetyl-CoA(4-) <=> CoA + oxidized ferredoxin + pyruvate in the intracellular. pyruvate:ferredoxin 2-oxidoreductase (CoA-acetylating) (EC 1.2.7.-, 1.2.7.1), encoded by L2BAMS4_00251 or L2BAMS4_00252 or L2BAMS4_00253 or L2BAMS4_00585.
- H2O + pyruvate + ATP <=> 2 H(+) + AMP + phosphoenolpyruvate + phosphate in the intracellular. ATP:pyruvate,water phosphotransferase (EC 2.7.9.2), encoded by L2BAMS4_00343.
- D-fructofuranose 1,6-bisphosphate(4-) <=> D-glyceraldehyde 3-phosphate + glycerone phosphate in the intracellular. D-fructose-1,6-bisphosphate D-glyceraldehyde-3-phosphate-lyase (glycerone-phosphate-forming) (EC 4.1.2.13), encoded by MetaCyc_GJU4_226_MONOMER.
- (6R)-5,10-methylenetetrahydrofolate + H2O + glycine <=> L-serine + (6S)-5,6,7,8-tetrahydrofolate in the intracellular. 5,10-Methylenetetrahydrofolate:glycine hydroxymethyltransferase (EC 2.1.2.1), encoded by L2BAMS4_00451 or MetaCyc_GJU4_458_MONOMER.
- H2O + glycine + 5,10-methylenetetrahydromethanopterin(3-) <=> L-serine + 5,6,7,8-tetrahydromethanopterin(3-) in the intracellular. 5,10-methylenetetrahydromethanopterin:glycine hydroxymethyltransferase (EC 2.1.2.-, 2.1.2.1), encoded by L2BAMS4_00451.
- L-serine + glyoxylate <=> glycine + 3-hydroxypyruvate in the intracellular. L-Serine:glyoxylate aminotransferase (EC 2.6.1.45), encoded by L2BAMS4_00451.

Genes: L2BAMS4_00615, MetaCyc_GJU4_618_MONOMER, L2BAMS4_00762, MetaCyc_GJU4_763_MONOMER, L2BAMS4_00207, L2BAMS4_00390, L2BAMS4_00451, MetaCyc_GJU4_458_MONOMER, L2BAMS4_00251, L2BAMS4_00252, L2BAMS4_00253, L2BAMS4_00585, L2BAMS4_00750, L2BAMS4_00343, MetaCyc_GJU4_226_MONOMER